Glycerophospholipid metabolism in Streptococcus parasanguinis FW213
Subsystem of Path2Models BMID000000142549, a genome-scale metabolic model of Streptococcus parasanguinis FW213. It holds 13 reactions and 10 genes.
The model assigns no subsystems; reactions are grouped by the KEGG pathway of their KEGG reaction, so a group may be only a fragment of its pathway. Arrows are two-way because the pipeline did not curate directions.

- H2O + sn-glycero-3-phosphoethanolamine zwitterion <-> H(+) + ethanolamine + sn-glycerol 3-phosphate(2-) in the intracellular. sn-Glycero-3-phosphoethanolamine glycerophosphohydrolase (EC 3.1.4.2, 3.1.4.46), encoded by Spaf_1383. KEGG R01470.
- CoA + 1-acyl-sn-glycerol 3-phosphate <-> acyl-CoA + sn-glycerol 3-phosphate(2-) in the intracellular. acyl-CoA:sn-glycerol-3-phosphate 1-O-acyltransferase (EC 2.3.1.15), encoded by Spaf_0027 or Spaf_0967. KEGG R00851.
- a 1,2-diacylglycerol-3-phosphate + CoA <-> 1-acyl-sn-glycerol 3-phosphate + acyl-CoA in the intracellular. acyl-CoA:1-acyl-sn-glycerol-3-phosphate 2-O-acyltransferase (EC 2.3.1.51), encoded by Spaf_0703. KEGG R02241.
- H(+) + NADH(2-) + glycerone phosphate <-> sn-glycerol 3-phosphate(2-) + NAD(+) in the intracellular. sn-Glycerol-3-phosphate:NAD+ 2-oxidoreductase (EC 1.1.1.261, 1.1.1.8, 1.1.1.94), encoded by Spaf_1952. KEGG R00842.
- H(+) + NADPH + glycerone phosphate <-> NADP(+) + sn-glycerol 3-phosphate(2-) in the intracellular. sn-Glycerol-3-phosphate:NADP+ 2-oxidoreductase (EC 1.1.1.261, 1.1.1.94), encoded by Spaf_1952. KEGG R00844.
- H2O + L-alpha-glycerophosphocholine <-> H(+) + sn-glycerol 3-phosphate(2-) + choline in the intracellular. sn-Glycero-3-phosphocholine glycerophosphohydrolase (EC 3.1.4.2, 3.1.4.46), encoded by Spaf_1383. KEGG R01030.
- H(+) + CMP + 3-(3-sn-phosphatidyl)-sn-glycerol 1-phosphate <-> a CDP-diacylglycerol + sn-glycerol 3-phosphate(2-) in the intracellular. CDP-diacylglycerol:sn-glycerol-3-phosphate 3-phosphatidyltransferase (EC 2.7.8.5), encoded by Spaf_2095. KEGG R01801.
- H(+) + diphosphate(3-) + a CDP-diacylglycerol <-> H(+) + a 1,2-diacylglycerol-3-phosphate + CTP(3-) in the intracellular. CTP:phosphatidate cytidyltransferase (EC 2.7.7.41), encoded by Spaf_0392. KEGG R01799.
- H(+) + a 1,2-diacylglycerol-3-phosphate + ADP <-> ATP + 1,2-diacyl-sn-glycerol in the intracellular. ATP:1,2-diacylglycerol 3-phosphotransferase (EC 2.7.1.107), encoded by Spaf_1505. KEGG R02240.
- 1,2-diacyl-sn-glycerol + phosphate <-> a 1,2-diacylglycerol-3-phosphate + H2O in the intracellular. 1,2-diacyl-sn-glycerol 3-phosphate phosphohydrolase (EC 3.1.3.4, 3.1.3.81), encoded by Spaf_1505. KEGG R02239.
- H(+) + a 1,2-diacylglycerol-3-phosphate + CDP <-> 1,2-diacyl-sn-glycerol + CTP(3-) in the intracellular. CTP:1,2-diacyl-sn-glycerol 3-phosphotransferase (EC 2.7.1.174), encoded by Spaf_1505. KEGG R09944.
- H(+) + CMP + a cardiolipin <-> a CDP-diacylglycerol + sn-glycerol 3-phosphate(2-) in the intracellular. CDP-diacylglycerol:phosphatidylglycerol 3-phosphatidyltransferase (EC 2.7.8.-, 2.7.8.5), encoded by Spaf_1082 or Spaf_2022. KEGG R02030.
- alditol + a cardiolipin <-> 2 sn-glycerol 3-phosphate(2-) in the intracellular. R07390 (EC 2.7.8.-), encoded by Spaf_1082 or Spaf_2022. KEGG R07390.

Genes: Spaf_0703, Spaf_0027, Spaf_0967, Spaf_1505, Spaf_1383, Spaf_1952, Spaf_0392, Spaf_2095, Spaf_1082, Spaf_2022